One subsystem of Prokaryote_Universal (emmamglass/reconstructor), a genome-scale metabolic model of an organism or community that the file does not name: 12 reactions.
The model file names no subsystems; reactions are grouped by the subsystem or pathway that their identifiers have in BiGG, VMH, KEGG or MetaCyc, so a group may be only a fragment of its pathway.

1. D-alanine dehydrogenase, EC 1.4.5.-
   H2O + D-Alanine + ETR-Quinones ⇌ NH3 + Pyruvate + ETR-Quinols  (cytosol)

2. D-alanine dehydrogenase, EC 1.4.5.-
   H2O + D-Alanine + ETR-Quinones ⇌ NH3 + Pyruvate + ETR-Quinols  (cytosol)

3. D-alanine dehydrogenase, EC 1.4.5.-
   H2O + D-Alanine + Vitamin K1 ⇌ NH3 + Pyruvate + Phytonadiol  (cytosol)

4. D-alanine dehydrogenase, EC 1.4.5.-
   H2O + D-Alanine + Vitamin K1 ⇌ NH3 + Pyruvate + Phytonadiol  (cytosol)

5. D-alanine dehydrogenase, EC 1.4.5.-
   H2O + D-Alanine + 2-Demethylmenaquinone 8 → NH3 + Pyruvate + 2-Demethylmenaquinol 8  (cytosol)

6. D-alanine dehydrogenase, EC 1.4.5.-
   H2O + D-Alanine + Ubiquinone-8 → NH3 + Pyruvate + Ubiquinol-8  (cytosol)

7. D-alanine dehydrogenase, EC 1.4.5.-
   H2O + D-Alanine + Ubiquinone-9 → NH3 + Pyruvate + 2,3-dimethoxy-5-methyl-6-[(2E,6E,10E,14E,18E,22E,26E,30E)-3,7,11,15,19,23,27,31,35-nonamethylhexatriaconta-2,6,10,14,18,22,26,30,34-nonaen-1-yl]benzene-1,4-diol  (cytosol)

8. D-alanine dehydrogenase, EC 1.4.5.-
   H2O + D-Alanine + Ubidecarenone → NH3 + Pyruvate + 2-[(2E,6E,10E,14E,18E,22E,26E,30E,34E)-3,7,11,15,19,23,27,31,35,39-decamethyltetraconta-2,6,10,14,18,22,26,30,34,38-decaen-1-yl]-5,6-dimethoxy-3-methylbenzene-1,4-diol  (cytosol)

9. D-alanine dehydrogenase, EC 1.4.5.-
   H2O + D-Alanine + 2-Demethylmenaquinone 8 → NH3 + Pyruvate + 2-Demethylmenaquinol 8  (cytosol)

10. D-alanine dehydrogenase, EC 1.4.5.-
   H2O + D-Alanine + Ubiquinone-8 → NH3 + Pyruvate + Ubiquinol-8  (cytosol)

11. D-alanine dehydrogenase, EC 1.4.5.-
   H2O + D-Alanine + Ubiquinone-9 → NH3 + Pyruvate + 2,3-dimethoxy-5-methyl-6-[(2E,6E,10E,14E,18E,22E,26E,30E)-3,7,11,15,19,23,27,31,35-nonamethylhexatriaconta-2,6,10,14,18,22,26,30,34-nonaen-1-yl]benzene-1,4-diol  (cytosol)

12. D-alanine dehydrogenase, EC 1.4.5.-
   H2O + D-Alanine + Ubidecarenone → NH3 + Pyruvate + 2-[(2E,6E,10E,14E,18E,22E,26E,30E,34E)-3,7,11,15,19,23,27,31,35,39-decamethyltetraconta-2,6,10,14,18,22,26,30,34,38-decaen-1-yl]-5,6-dimethoxy-3-methylbenzene-1,4-diol  (cytosol)

Subsystem: L-alanine degradation I